N10-formyl-tetrahydrofolate biosynthesis in Bacteroides uniformis ATCC 8492
Subsystem of Generated by homology with MetaCyc database (JunGeng/Microbiota-D3), a genome-scale metabolic model of Bacteroides uniformis ATCC 8492. It holds 7 reactions and 9 genes.

- 5-METHYL-THF-GLU-N + L-homocysteine => L-methionine + H4PteGlun in the system. cob(I)alamin-dependent methionine synthase (EC 2.1.1.13), encoded by QWU49_RS11245 [WP_005826699.1] or metH [WP_005831833.1].
- L-serine + H4PteGlun <=> glycine + (-)CH2H4folate + H2O in the system. serine hydroxymethyltransferase;5,10-methylenetetrahydrofolate:glycine hydroxymethyltransferase (EC 2.1.2.1), encoded by glyA [WP_005829088.1].
- glycine + NAD+ + H4PteGlun <=> ammonium + CO2 + (-)CH2H4folate + NADH in the system. gcv system;glycine decarboxylase;glycine cleavage complex, encoded by gcvT [WP_005826806.1] or gcvP [WP_005828153.1].
- dUMP + (-)CH2H4folate => DIHYDROFOLATE-GLU-N + dTMP in the system. dTMP synthase;thymidylate synthase;5,10-methylenetetrahydrofolate:dUMP C-methyltransferase (EC 2.1.1.45), encoded by QWU49_RS18800 [WP_005827101.1].
- DIHYDROFOLATE-GLU-N + NADPH + H+ => NADP+ + H4PteGlun in the system. dihydrofolate reductase (EC 1.5.1.3), encoded by QWU49_RS18805 [WP_005827102.1].
- (-)CH2H4folate + NADP+ <=> 5-10-METHENYL-THF-GLU-N + NADPH in the system. NADP-dependent methylene tetrahydrofolate dehydrogenase;NADP+-dependent methylenetetrahydrofolate dehydrogenase;NADP-dependent methylenetetrahydrofolate dehydrogenase;5,10-methylenetetrahydrofolate:NADP+ oxidoreductase (EC 1.5.1.5), encoded by folD [WP_005831560.1].
- 5-10-METHENYL-THF-GLU-N + H2O <=> FORMYL-THF-GLU-N + H+ in the system. methenyl tetrahydrofolate cyclohydrolase;methenyltetrahydrofolate cyclohydrolase;5,10-methenyltetrahydrofolate 5-hydrolase (decyclizing);5,10-methenyl-tetrahydropteroyl-[gamma-Glu] 5-hydrolase (decyclizing) (EC 3.5.4.9), encoded by QWU49_RS06780 [WP_005825652.1] or folD [WP_005831560.1].